# Inositol phosphate metabolism - Alteromonas macleodii Black Sea 11
KEGG pathway amk00562
Organism: Alteromonas macleodii Black Sea 11 (Prokaryotes > Bacteria > other Gammaproteobacteria > Alteromonas)
Derived from the reference map by orthology, which does not show that the pathway is active here.
Class: Metabolism > Carbohydrate metabolism

## Reactions
- 1D-myo-Inositol 3-phosphate => myo-Inositol. 1D-myo-Inositol 3-phosphate + H2O <=> myo-Inositol + Orthophosphate (R01187, EC 3.1.3.25). Catalysed by myo-inositol-1(or 4)-monophosphatase: AMBLS11_12950.
- Inositol 1-phosphate => myo-Inositol. Inositol 1-phosphate + H2O <=> myo-Inositol + Orthophosphate (R01185, EC 3.1.3.25). Catalysed by myo-inositol-1(or 4)-monophosphatase: AMBLS11_12950.
- 3-Oxopropanoate => Acetyl-CoA. 3-Oxopropanoate + CoA + NAD+ <=> Acetyl-CoA + CO2 + NADH + H+ (R00705, EC 1.2.1.18, 1.2.1.27). Catalysed by malonate-semialdehyde dehydrogenase (acetylating) / methylmalonate-semialdehyde dehydrogenase: AMBLS11_15330.
- 3-Oxopropanoate => Acetyl-CoA. 3-Oxopropanoate + CoA + NADP+ <=> Acetyl-CoA + CO2 + NADPH + H+ (R00706, EC 1.2.1.18). Catalysed by malonate-semialdehyde dehydrogenase (acetylating) / methylmalonate-semialdehyde dehydrogenase: AMBLS11_15330.
- Glycerone phosphate => D-Glyceraldehyde 3-phosphate. D-Glyceraldehyde 3-phosphate <=> Glycerone phosphate (R01015, EC 5.3.1.1). Catalysed by triosephosphate isomerase (TIM): AMBLS11_08550.
- myo-Inositol 4-phosphate => myo-Inositol. myo-Inositol 4-phosphate + H2O <=> myo-Inositol + Orthophosphate (R01186, EC 3.1.3.25). Catalysed by myo-inositol-1(or 4)-monophosphatase: AMBLS11_12950.
- Phytic acid => D-myo-Inositol 1,2,4,5,6-pentakisphosphate. Phytic acid + H2O <=> D-myo-Inositol 1,2,4,5,6-pentakisphosphate + Orthophosphate (R03371, EC 3.1.3.8). Catalysed by 3-phytase: AMBLS11_07705.
